# Thiamine metabolism - Mycobacterium leprae Br4923
KEGG pathway mlb00730
Organism: Mycobacterium leprae Br4923 (Prokaryotes > Bacteria > Actinomycetota > Mycobacterium)
Derived from the reference map by orthology, which does not show that the pathway is active here.
Only part of this genome's gene assignments is listed here.
Class: Metabolism > Metabolism of cofactors and vitamins

Thiamine biosynthesis, prokaryotes, AIR (+ DXP/glycine) => TMP/TPP (module M00895, partly present)
(1) Sulfur-carrier protein => Adenylyl-[sulfur-carrier protein]. Reaction R07459.
(2) Adenylyl-[sulfur-carrier protein] => Thiocarboxy-[sulfur-carrier protein]. Reaction R07461.
(3) New starting compound: Glycine => Iminoglycine. Glycine + Oxygen <=> Iminoglycine + Hydrogen peroxide (R07463, EC 1.4.3.19). Catalysed by glycine oxidase: MLBr00299.
(4) 1-Deoxy-D-xylulose 5-phosphate + Iminoglycine + Thiocarboxy-[sulfur-carrier protein] => 2-[(2R,5Z)-2-Carboxy-4-methylthiazol-5(2H)-ylidene]ethyl phosphate. 1-Deoxy-D-xylulose 5-phosphate + Iminoglycine + Thiocarboxy-[sulfur-carrier protein] <=> 2-[(2R,5Z)-2-Carboxy-4-methylthiazol-5(2H)-ylidene]ethyl phosphate + Sulfur-carrier protein + 2 H2O (R10247, EC 2.8.1.10). Catalysed by thiazole synthase: thiG (MLBr00297).
(5) 2-[(2R,5Z)-2-Carboxy-4-methylthiazol-5(2H)-ylidene]ethyl phosphate => 2-(2-Carboxy-4-methylthiazol-5-yl)ethyl phosphate. Reaction R09977.
(6) New starting compound: Aminoimidazole ribotide => 4-Amino-2-methyl-5-(phosphooxymethyl)pyrimidine. Aminoimidazole ribotide + S-Adenosyl-L-methionine <=> 4-Amino-2-methyl-5-(phosphooxymethyl)pyrimidine + 5'-Deoxyadenosine + L-Methionine + Formate + CO (R03472, EC 4.1.99.17). Catalysed by phosphomethylpyrimidine synthase: thiC (MLBr00294).
(7) 4-Amino-2-methyl-5-(phosphooxymethyl)pyrimidine => 4-Amino-5-hydroxymethyl-2-methylpyrimidine diphosphate. ATP + 4-Amino-2-methyl-5-(phosphooxymethyl)pyrimidine <=> ADP + 4-Amino-5-hydroxymethyl-2-methylpyrimidine diphosphate (R04509, EC 2.7.4.7). Catalysed by hydroxymethylpyrimidine/phosphomethylpyrimidine kinase: thiD (MLBr00295).
(8) 4-Amino-5-hydroxymethyl-2-methylpyrimidine diphosphate + 2-(2-Carboxy-4-methylthiazol-5-yl)ethyl phosphate => Thiamin monophosphate. 4-Amino-5-hydroxymethyl-2-methylpyrimidine diphosphate + 2-(2-Carboxy-4-methylthiazol-5-yl)ethyl phosphate <=> Thiamin monophosphate + Diphosphate + CO2 (R10712, EC 2.5.1.3). Catalysed by thiamine-phosphate pyrophosphorylase: thiE (MLBr00300).
(9) Thiamin monophosphate => Thiamin diphosphate. ATP + Thiamin monophosphate <=> ADP + Thiamin diphosphate (R00617, EC 2.7.4.16). Catalysed by thiamine-monophosphate kinase: thiL (MLBr01676).

Thiamine salvage pathway, HMP/HET => TMP (module M00899, partly present)
(1) 5-(2-Hydroxyethyl)-4-methylthiazole => 4-Methyl-5-(2-phosphooxyethyl)thiazole. Reaction R04448.
(2) New starting compound: 4-Amino-5-hydroxymethyl-2-methylpyrimidine => 4-Amino-2-methyl-5-(phosphooxymethyl)pyrimidine. ATP + 4-Amino-5-hydroxymethyl-2-methylpyrimidine <=> ADP + 4-Amino-2-methyl-5-(phosphooxymethyl)pyrimidine (R03471, EC 2.7.1.49). Catalysed by hydroxymethylpyrimidine/phosphomethylpyrimidine kinase: thiD.
(3) 4-Amino-2-methyl-5-(phosphooxymethyl)pyrimidine => 4-Amino-5-hydroxymethyl-2-methylpyrimidine diphosphate. Reaction R04509 (thiD), as in step 7 of module M00895.
(4) 4-Amino-5-hydroxymethyl-2-methylpyrimidine diphosphate + 4-Methyl-5-(2-phosphooxyethyl)thiazole => Thiamin monophosphate. 4-Amino-5-hydroxymethyl-2-methylpyrimidine diphosphate + 4-Methyl-5-(2-phosphooxyethyl)thiazole <=> Diphosphate + Thiamin monophosphate (R03223, EC 2.5.1.3). Catalysed by thiamine-phosphate pyrophosphorylase: thiE.

Further reactions
* Thiamin monophosphate => Thiamine. Thiamin monophosphate + H2O <=> Thiamine + Orthophosphate (R02135, EC 3.1.3.100). Catalysed by ribosome biogenesis GTPase / thiamine phosphate phosphatase: MLBr00791.
* Thiamin diphosphate => Thiamin monophosphate. Thiamin diphosphate + H2O <=> Thiamin monophosphate + Orthophosphate (R00615, EC 3.6.1.-). Catalysed by ribosome biogenesis GTPase / thiamine phosphate phosphatase: MLBr00791.
* Thiamin diphosphate => Thiamin triphosphate. Thiamin diphosphate + ADP <=> Thiamin triphosphate + AMP (R11319, EC 2.7.4.3). Catalysed by adenylate kinase: adk (MLBr01832).
* D-Glyceraldehyde 3-phosphate + Pyruvate => 1-Deoxy-D-xylulose 5-phosphate. Pyruvate + D-Glyceraldehyde 3-phosphate <=> 1-Deoxy-D-xylulose 5-phosphate + CO2 (R05636, EC 2.2.1.7). Catalysed by 1-deoxy-D-xylulose-5-phosphate synthase: dxs (MLBr01038).
* [Enzyme]-cysteine + L-Cysteine => [Enzyme]-S-sulfanylcysteine. [Enzyme]-cysteine + L-Cysteine <=> [Enzyme]-S-sulfanylcysteine + L-Alanine (R07460, EC 2.8.1.7). Catalysed by cysteine desulfurase: MLBr01708.
